One subsystem of Path2Models BMID000000140870, a genome-scale metabolic model of Yersinia pestis (strain D106004): 2 reactions and 3 genes.
The model assigns no subsystems; reactions are grouped by the KEGG pathway of their KEGG reaction, so a group may be only a fragment of its pathway. Arrows are two-way because the pipeline did not curate directions.

1. D-alanine:D-alanine ligase (ADP-forming), EC 6.3.2.4
   H(+) + D-alanyl-D-alanine + ADP + phosphate <=> 2 D-alanine zwitterion + ATP  (intracellular)
   Genes: YPD4_0487

2. alanine racemase, EC 5.1.1.1
   D-alanine zwitterion <=> L-alanine zwitterion  (intracellular)
   Genes: YPD4_0281 or YPD4_2054

Subsystem: D-Alanine metabolism